Vitamin B12 metabolism in Lactobacillus crispatus FB049 03
Subsystem of AGORA2 Lactobacillus crispatus FB049 03, a genome-scale metabolic model of Lactobacillus crispatus FB049 03, version 2.01. It holds 9 reactions and 3 genes.
Reactions are grouped by the subsystem they have in other AGORA2 strains.

1. Cobinamide adenyltransferase (CBIAT), EC 2.5.1.17
   ATP + Cobinamide + H+ <-> Adenosyl cobinamide + triphosphate(5-)  (cytoplasm)

2. adenosylcobinamide amidohydrolase (ADCOBASr), EC 3.5.1.90
   adenosyl-cobyric acid + 1-Aminopropan-2-ol <-> Adenosyl cobinamide + H2O  (cytoplasm)
   Genes: WP_005720005.1

3. Adenosyl cobinamide kinase (ADOCBIK), EC 2.7.1.156
   Adenosyl cobinamide + ATP -> Adenosyl cobinamide phosphate + ADP + H+  (cytoplasm)

4. Adenosyl cobinamide phosphate guanyltransferase (ACBIPGT), EC 2.7.1.156
   Adenosyl cobinamide phosphate + GTP + H+ -> Adenosine-GDP-cobinamide + Diphosphate  (cytoplasm)

5. Adenosylcobalamin 5-phosphate synthase (ADOCBLS), EC 3.1.3.73
   Adenosine-GDP-cobinamide + N1-(alpha-D-ribosyl)-5,6-dimethylbenzimidazole -> Adenosylcobalamin + GMP + H+  (cytoplasm)

6. Oxygen Independent coproporphyrinogen-III oxidase (CPPPGO2), EC 1.3.99.22
   2 S-Adenosyl-L-methionine + Coproporphyrinogen III -> 2 CO2 + 2 5-Deoxyadenosine + 2 L-methionine + Protoporphyrinogen IX  (cytoplasm)

7. cob(I)yrinic acid a,c-diamide adenosyltransferase (CYRDAAT), EC 2.5.1.17
   ATP + Cob(I)yrinate a,c diamide + H+ -> Adenosyl cobyrinate diamide + triphosphate(5-)  (cytoplasm)
   Genes: 883094.3.2215_31.peg

8. adenosylcobyric acid synthase (glutamine-hydrolysing) (ADCYRS), EC 6.3.5.10
   Adenosyl cobyrinate diamide + 4 ATP + 4 L-glutamine + 4 H2O -> adenosyl-cobyric acid + 4 ADP + 4 L-glutamate + 4 H+ + 4 phosphate  (cytoplasm)
   Genes: 883094.3.2395.peg

9. alpha-ribazole 5-phosphate phosphatase (RZ5PP), EC 3.1.3.-
   N1-(5-Phospho-alpha-D-ribosyl)-5,6-dimethylbenzimidazole + H2O -> phosphate + N1-(alpha-D-ribosyl)-5,6-dimethylbenzimidazole  (cytoplasm)

Genes: WP_005720005.1, 883094.3.2395.peg, 883094.3.2215_31.peg